One subsystem of Model Exported from COBRA Toolbox (emilpaulitz/PCM), a genome-scale metabolic model of an organism or community that the file does not name: 5 reactions and 8 genes.

1. Phosphoglucomutase, EC 5.4.2.2
   beta-D-glucose 6-phosphate <-> Glucose 1-phosphate  (chloroplast)
   Genes: ATBur_0_5G50720

2. G1P adenylyltransferase, EC 2.7.7.27
   Adenosine 5-triphosphate + H+, proton + Glucose 1-phosphate -> Diphosphate, Pyrophosphate + ADP-Glucose  (chloroplast)
   Genes: (ATBur_0_1G14460 and ATBur_0_2G21300) or (ATBur_0_1G14460 and ATBur_0_5G26870) or (ATBur_0_2G21300 and ATBur_0_5G47410) or (ATBur_0_5G26870 and ATBur_0_5G47410) or (ATBur_0_1G14460 and At1g27680) or (ATBur_0_5G47410 and At1g27680)

3. starch synthase, EC 2.4.1.21
   H2O, water + ADP-Glucose -> Adenosine 5-diphosphate + H+, proton + Starch, X+1 glucose units  (chloroplast)
   Genes: ATBur_0_3G10200 or ATBur_0_5G31090

4. starch synthase, EC 2.4.1.21
   ADP-Glucose + Starch, X+1 glucose units -> Adenosine 5-diphosphate + H+, proton + Starch, X+2 glucose units  (chloroplast)
   Genes: ATBur_0_3G10200 or ATBur_0_5G31090

5. starch synthase, EC 2.4.1.21
   ADP-Glucose + Starch, X+2 glucose units -> Adenosine 5-diphosphate + H+, proton + Starch, X+3 glucose units  (chloroplast)
   Genes: ATBur_0_3G10200 or ATBur_0_5G31090

Subsystem: starch synthesis